Glyoxylate Metabolism in an organism or community that the file does not name
Subsystem of 142 (SBRG/bigg_models), a genome-scale metabolic model of an organism or community that the file does not name. It holds 4 reactions and 4 genes.

- 2 Glyoxylate + H+ -> CO2 + 2-Hydroxy-3-oxopropanoate in the cytosol. Glyoxalate carboligase (EC 4.1.1.47), encoded by EcolC_3115.
- ATP + (R)-Glycerate -> ADP + H+ + 3-Phospho-D-glycerate in the cytosol. Glycerate kinase (EC 2.7.1.31), encoded by EcolC_3109.
- H+ + Glyoxylate + NADH -> NAD+ + Glycolate in the cytosol. Glycolate dehydrogenase (NAD) (EC 1.1.1.26, 1.1.1.29, 1.1.1.79), encoded by EcolC_0163 or EcolC_2566.
- H+ + Glyoxylate + NADPH -> NADP+ + Glycolate in the cytosol. Glycolate dehydrogenase (NADP) (EC 1.1.1.79), encoded by EcolC_2566 or EcolC_0163.